# Cardiolipin Biosynthesis CL(22:6(4Z,7Z,10Z,13Z,16Z,19Z)/18:1(9Z)/22:5(7Z,10Z,13Z,16Z,19Z)/14:0) (SMP0701638)

Organism: Rattus norvegicus
Category: Metabolite Pathway / Metabolic

## Description
Cardiolipin (CL) is an important component of the inner mitochondrial membrane where it constitutes about 20% of the total lipid composition. It is essential for the optimal function of numerous enzymes that are involved in mitochondrial energy metabolism (Wikipedia). Cardiolipin biosynthesis occurs mainly in the mitochondria, but there also exists an alternative synthesis route for CDP-diacylglycerol that takes place in the endoplasmic reticulum. This second route may supplement this pathway. All membrane-localized enzymes are coloured dark green in the image. First, dihydroxyacetone phosphate (or glycerone phosphate) from glycolysis is used by the cytosolic enzyme glycerol-3-phosphate dehydrogenase [NAD(+)] to synthesize sn-glycerol 3-phosphate. Second, the mitochondrial outer membrane enzyme glycerol-3-phosphate acyltransferase esterifies an acyl-group to the sn-1 position of sn-glycerol 3-phosphate to form 1-acyl-sn-glycerol 3-phosphate (lysophosphatidic acid or LPA). Third, the enzyme 1-acyl-sn-glycerol-3-phosphate acyltransferase converts LPA into phosphatidic acid (PA or 1,2-diacyl-sn-glycerol 3-phosphate) by esterifying an acyl-group to the sn-2 position of the glycerol backbone. PA is then transferred to the inner mitochondrial membrane to continue cardiolipin synthesis. Fourth, magnesium-dependent phosphatidate cytidylyltransferase catalyzes the conversion of PA into CDP-diacylglycerol. Fifth, CDP-diacylglycerol--glycerol-3-phosphate 3-phosphatidyltransferase synthesizes phosphatidylglycerophosphate (PGP). Sixth, phosphatidylglycerophosphatase and protein-tyrosine phosphatase dephosphorylates PGP to form phosphatidylglycerol (PG). Last, cardiolipin synthase catalyzes the synthesis of cardiolipin by transferring a phosphatidyl group from a second CDP-diacylglycerol to PG. It requires a divalent metal cation cofactor.

## References
PMID 15057822, PMID 22673903, PMID 15489334, PMID 15632090